Nicotinate and nicotinamide metabolism in Thermococcus gammatolerans (strain DSM 15229 / JCM 11827 / EJ3)
Subsystem of Path2Models BMID000000141795, a genome-scale metabolic model of Thermococcus gammatolerans (strain DSM 15229 / JCM 11827 / EJ3). It holds 17 reactions and 21 genes.
The model assigns no subsystems; reactions are grouped by the KEGG pathway of their KEGG reaction, so a group may be only a fragment of its pathway. Arrows are two-way because the pipeline did not curate directions.

1. Maleate cis-trans-isomerase, EC 5.2.1.1
   fumarate(2-) <-> maleate(2-)  (intracellular)
   Genes: TGAM_RS07485 [TGAM_1479] or MetaCyc_GHFT_1506_MONOMER

2. L-aspartate:oxygen oxidoreductase, EC 1.4.3.16
   H(+) + hydrogen peroxide + Iminoaspartate <-> dioxygen + L-aspartate(1-)  (intracellular)
   Genes: TGAM_RS03155 [TGAM_0620] or MetaCyc_GHFT_635_MONOMER

3. L-aspartate:NADP+ oxidoreductase (deaminating), EC 1.4.1.21
   H(+) + H(+) + Iminoaspartate + NADPH <-> L-aspartate(1-) + NADP(+)  (intracellular)
   Genes: TGAM_RS03155 [TGAM_0620]

4. L-aspartate:NAD+ oxidoreductase (deaminating), EC 1.4.1.21
   H(+) + H(+) + NADH(2-) + Iminoaspartate <-> L-aspartate(1-) + NAD(+)  (intracellular)
   Genes: TGAM_RS03155 [TGAM_0620]

5. deamido-NAD+:ammonia ligase (AMP-forming), EC 6.3.1.5, 6.3.5.1
   H(+) + diphosphate(3-) + AMP + NAD(+) <-> NH4(+) + ATP + deamido-NAD(2-)  (intracellular)
   Genes: TGAM_RS00370 [TGAM_0073] or MetaCyc_GHFT_73_MONOMER

6. ATP:nicotinamide-nucleotide adenylyltransferase, EC 2.7.7.1, 2.7.7.18
   H(+) + nicotinate beta-D-ribonucleotide + ATP <-> diphosphate(3-) + deamido-NAD(2-)  (intracellular)
   Genes: TGAM_RS05900 [TGAM_1162]

7. Deamido-NAD+:L-glutamine amido-ligase (AMP-forming), EC 6.3.1.5, 6.3.5.1
   H2O + ATP + deamido-NAD(2-) + L-glutamine zwitterion <-> H(+) + diphosphate(3-) + AMP + NAD(+) + L-glutamate  (intracellular)
   Genes: TGAM_RS00370 [TGAM_0073]

8. ATP:nicotinamide-nucleotide adenylyltransferase, EC 2.7.7.1, 2.7.7.18
   H(+) + ATP + beta-nicotinamide D-ribonucleotide <-> diphosphate(3-) + NAD(+)  (intracellular)
   Genes: TGAM_RS05900 [TGAM_1162] or MetaCyc_GHFT_1188_MONOMER

9. ATP:NAD+ 2'-phosphotransferase, EC 2.7.1.23
   H(+) + NADP(+) + ADP <-> ATP + NAD(+)  (intracellular)
   Genes: TGAM_RS01455 [TGAM_0288] or MetaCyc_GHFT_292_MONOMER or MetaCyc_GHFT_1340_MONOMER

10. NADPH:NAD+ oxidoreductase, EC 1.6.1.1, 1.6.1.2
   NADPH + NAD(+) <-> NADH(2-) + NADP(+)  (intracellular)
   Genes: TGAM_RS01455 [TGAM_0288]

11. NAD+ phosphohydrolase, EC 3.6.1.22, 3.6.1.9, 6.5.1.2
   H2O + NAD(+) <-> 2 H(+) + AMP + beta-nicotinamide D-ribonucleotide  (intracellular)
   Genes: MetaCyc_GHFT_1957_MONOMER

12. Nicotinamide ribonucleotide phosphohydrolase, EC 3.1.3.5
   H2O + beta-nicotinamide D-ribonucleotide <-> beta-nicotinamide D-riboside + phosphate  (intracellular)
   Genes: surE [TGAM_1388]

13. Nicotinate-nucleotide:pyrophosphate phosphoribosyltransferase (carboxylating), EC 2.4.2.19
   2 H(+) + 5-phosphoribosyl diphosphate + quinolinate(2-) <-> diphosphate(3-) + CO(2) + nicotinate beta-D-ribonucleotide  (intracellular)
   Genes: nadC [TGAM_0624] or MetaCyc_GHFT_387_MONOMER or MetaCyc_GHFT_639_MONOMER

14. Nicotinate D-ribonucleotide phosphohydrolase, EC 3.1.3.5
   nicotinate beta-D-ribonucleotide + H2O <-> beta-D-ribosylnicotinate + phosphate  (intracellular)
   Genes: surE [TGAM_1388]

15. Nicotinate D-ribonucleotide:diphosphate phosphoribosyltransferase, EC 2.4.2.11
   H(+) + nicotinate + 5-phosphoribosyl diphosphate <-> diphosphate(3-) + nicotinate beta-D-ribonucleotide  (intracellular)
   Genes: TGAM_RS01925 [TGAM_0378]

16. Nicotinamide amidohydrolase, EC 3.5.1.19
   H2O + nicotinamide <-> NH4(+) + nicotinate  (intracellular)
   Genes: TGAM_RS05760 [TGAM_1135] or MetaCyc_GHFT_1160_MONOMER

17. glycerone phosphate:iminosuccinate alkyltransferase (cyclizing), EC 2.5.1.72
   Iminoaspartate + glycerone phosphate <-> 2 H2O + quinolinate(2-) + phosphate  (intracellular)
   Genes: nadA [TGAM_0621] or MetaCyc_GHFT_636_MONOMER

Genes: TGAM_RS07485, MetaCyc_GHFT_1506_MONOMER, TGAM_RS03155, MetaCyc_GHFT_635_MONOMER, nadA, MetaCyc_GHFT_636_MONOMER, nadC, MetaCyc_GHFT_387_MONOMER, MetaCyc_GHFT_639_MONOMER, surE, TGAM_RS05900, TGAM_RS00370, MetaCyc_GHFT_73_MONOMER, TGAM_RS01925, TGAM_RS05760, MetaCyc_GHFT_1160_MONOMER, MetaCyc_GHFT_1188_MONOMER, TGAM_RS01455, MetaCyc_GHFT_292_MONOMER, MetaCyc_GHFT_1340_MONOMER, MetaCyc_GHFT_1957_MONOMER